Cardiolipin Biosynthesis CL(15:0/15:0/23:0/a-25:0) (SMP0204482)

Organism: Homo sapiens
Category: Metabolic

Summary
Cardiolipin (CL) is an important component of the inner mitochondrial membrane where it constitutes about 20% of the total lipid composition. It is essential for the optimal function of numerous enzymes that are involved in mitochondrial energy metabolism (Wikipedia). Cardiolipin biosynthesis occurs mainly in the mitochondria, but there also exists an alternative synthesis route for CDP-diacylglycerol that takes place in the endoplasmic reticulum. This second route may supplement this pathway. All membrane-localized enzymes are coloured dark green in the image. First, dihydroxyacetone phosphate (or glycerone phosphate) from glycolysis is used by the cytosolic enzyme glycerol-3-phosphate dehydrogenase [NAD(+)] to synthesize sn-glycerol 3-phosphate. Second, the mitochondrial outer membrane enzyme glycerol-3-phosphate acyltransferase esterifies an acyl-group to the sn-1 position of sn-glycerol 3-phosphate to form 1-acyl-sn-glycerol 3-phosphate (lysophosphatidic acid or LPA). Third, the enzyme 1-acyl-sn-glycerol-3-phosphate acyltransferase converts LPA into phosphatidic acid (PA or 1,2-diacyl-sn-glycerol 3-phosphate) by esterifying an acyl-group to the sn-2 position of the glycerol backbone. PA is then transferred to the inner mitochondrial membrane to continue cardiolipin synthesis. Fourth, magnesium-dependent phosphatidate cytidylyltransferase catalyzes the conversion of PA into CDP-diacylglycerol. Fifth, CDP-diacylglycerol--glycerol-3-phosphate 3-phosphatidyltransferase synthesizes phosphatidylglycerophosphate (PGP). Sixth, phosphatidylglycerophosphatase and protein-tyrosine phosphatase dephosphorylates PGP to form phosphatidylglycerol (PG). Last, cardiolipin synthase catalyzes the synthesis of cardiolipin by transferring a phosphatidyl group from a second CDP-diacylglycerol to PG. It requires a divalent metal cation cofactor.

References
PMID 16678169, PMID 21173190, PMID 22409430, PMID 16460752, PMID 24549054, PMID 7772607, PMID 14702039, PMID 17974005